Organism: Homo sapiens
Category: Metabolite Pathway / Metabolic

Description
A triglyceride (TG, triacylglycerol, TAG, or triacylglyceride) is an ester derived from glycerol and three fatty acids. Triglycerides are the main constituents of body fat in humans and other animals, as well as vegetable fat. They are also present in the blood to enable the bidirectional transference of adipose fat and blood glucose from the liver, and are a major component of human skin oils. (Wikipedia) De novo biosynthesis of triglycerides is also known as the phosphatidic acid pathway, and it is mainly associated with the liver and adipose tissue. All membrane-localized enzymes are coloured dark green in the image. First, dihydroxyacetone phosphate (or glycerone phosphate) from glycolysis is used by the cytosolic enzyme glycerol-3-phosphate dehydrogenase [NAD(+)] to synthesize sn-glycerol 3-phosphate. Second, the mitochondrial outer membrane enzyme glycerol-3-phosphate acyltransferase esterifies an acyl-group to the sn-1 position of sn-glycerol 3-phosphate to form 1-acyl-sn-glycerol 3-phosphate (lysophosphatidic acid or LPA). The next three steps are localized to the endoplasmic reticulum membrane. The enzyme 1-acyl-sn-glycerol-3-phosphate acyltransferase converts LPA into phosphatidic acid (1,2-diacyl-sn-glycerol 3-phosphate) by esterifying an acyl-group to the sn-2 position of the glycerol backbone. Next, magnesium-dependent phosphatidate phosphatase catalyzes the conversion of phosphatidic acid into diacylglycerol. Last, the enzyme diacylglycerol O-acyltransferase synthesizes triacylglycerol from diacylglycerol and a fatty acyl-CoA.

Proteins
Glycerol-3-phosphate acyltransferase 1, mitochondrial (GPAM, Q9HCL2); Glycerol-3-phosphate dehydrogenase [NAD(+)], cytoplasmic (GPD1, P21695); 1-acyl-sn-glycerol-3-phosphate acyltransferase alpha (AGPAT1, Q99943); Diacylglycerol O-acyltransferase 1 (DGAT1, O75907); Phosphatidate phosphatase LPIN1 (LPIN1, Q14693)

Metabolites
Coenzyme A; DG(16:0/20:0/0:0); Dihydroxyacetone phosphate; Eicosanoyl-CoA; Glycerol 3-phosphate; Hydrogen Ion; LPA(16:0/0:0); NAD; NADH; PA(16:0/20:0); Palmityl-CoA; Phosphate; TG(16:0/20:0/18:3(9Z,12Z,15Z)); Water; alpha-Linolenoyl-CoA

Reactions
1. NADH + Dihydroxyacetone phosphate + Hydrogen Ion => NAD + Glycerol 3-phosphate; enzyme: Glycerol-3-phosphate dehydrogenase [NAD(+)], cytoplasmic (GPD1)
2. Palmityl-CoA + Glycerol 3-phosphate => Coenzyme A + LPA(16:0/0:0); enzyme: Glycerol-3-phosphate acyltransferase 1, mitochondrial (GPAM)
3. Eicosanoyl-CoA + LPA(16:0/0:0) => Coenzyme A + PA(16:0/20:0); enzyme: 1-acyl-sn-glycerol-3-phosphate acyltransferase alpha (AGPAT1)
4. Water + PA(16:0/20:0) => DG(16:0/20:0/0:0) + Phosphate; enzyme: Phosphatidate phosphatase LPIN1 (LPIN1)
5. DG(16:0/20:0/0:0) + alpha-Linolenoyl-CoA => Coenzyme A + TG(16:0/20:0/18:3(9Z,12Z,15Z)); enzyme: Diacylglycerol O-acyltransferase 1 (DGAT1)

Linked pathways
Glycolysis via Dihydroxyacetone phosphate

References
PMID 18238778, PMID 21873652, PMID 16214399, PMID 8944226, PMID 24549054, PMID 7772607, PMID 14702039, PMID 17974005

Pathway: De Novo Triacylglycerol Biosynthesis TG(16:0/20:0/18:3(9Z,12Z,15Z)) (SMP0017708, PW018583)